Lachnobacterium_bovis_C6A12_[LacbovC6A12_FD]-draft (thh32/MiMiC2): guanine and guanosine salvage
Organism: Lachnobacterium bovis C6A12
3 reactions and 1 gene.

1. Deoxyguanosine:orthophosphate ribosyltransferase (rxn01446_c0), EC 2.4.2.2, 2.4.2.4
   Phosphate + Deoxyguanosine <-> deoxyribose-1-phosphate + Guanine  (cytosol)
   Genes: scaffold00002_142410_143648

2. deoxyuridine:orthophosphate 2-deoxy-D-ribosyltransferase (rxn01799_c0), EC 2.4.2.2, 2.4.2.4
   Phosphate + Deoxyuridine <-> Uracil + deoxyribose-1-phosphate  (cytosol)
   Genes: scaffold00002_142410_143648

3. Deoxyinosine:orthophosphate ribosyltransferase (rxn01985_c0), EC 2.4.2.2, 2.4.2.4
   Phosphate + Deoxyinosine <-> HYXN + deoxyribose-1-phosphate  (cytosol)
   Genes: scaffold00002_142410_143648